One subsystem of AGORA2 Escherichia coli PA47, a genome-scale metabolic model of Escherichia coli PA47, version 2.01: 10 reactions and 10 genes.

1. acetyl-CoA C-acyltransferase (butanoyl-CoA) (r), EC 2.3.1.16
   Acetyl-CoA + Butanoyl-CoA <-> 3-Oxohexanoyl-CoA + CoA  (cytosol)
   Genes: (BC45_RS02975 or BC45_RS09915) or (BC45_RS09915 or BC45_RS02975 or BC45_RS07690)

2. acetyl-CoA C-acyltransferase (hexanoyl-CoA) (r), EC 2.3.1.16
   Acetyl-CoA + Hexanoyl-CoA (n-C6:0CoA) <-> 3-Oxooctanoyl-CoA + CoA  (cytosol)
   Genes: BC45_RS02975 or BC45_RS09915

3. acetyl-CoA C-acyltransferase (octanoyl-CoA) (r), EC 2.3.1.16
   Acetyl-CoA + Octanoyl-CoA (n-C8:0CoA) <-> 3-Oxodecanoyl-CoA + CoA  (cytosol)
   Genes: BC45_RS09915 or BC45_RS02975

4. acetyl-CoA C-acyltransferase (decanoyl-CoA) (r), EC 2.3.1.16
   Acetyl-CoA + Decanoyl-CoA (n-C10:0CoA) <-> 3-Oxododecanoyl-CoA + CoA  (cytosol)
   Genes: BC45_RS09915 or BC45_RS02975

5. acetyl-CoA C-acyltransferase (dodecanoyl-CoA) (r), EC 2.3.1.16
   Acetyl-CoA + Dodecanoyl-CoA (n-C12:0CoA) <-> 3-Oxotetradecanoyl-CoA + CoA  (cytosol)
   Genes: BC45_RS09915 or BC45_RS02975

6. acetyl-CoA C-acyltransferase (tetradecanoyl-CoA) (r), EC 2.3.1.16
   Acetyl-CoA + Tetradecanoyl-CoA (n-C14:0CoA) <-> 3-oxopalmitoyl-CoA(4-) + CoA  (cytosol)
   Genes: BC45_RS09915 or BC45_RS02975

7. Acetyl Coenzyme A Acp Transacylase, EC 2.3.1.38
   acyl carrier protein + Acetyl-CoA <-> Acetyl-ACP + CoA  (cytosol)
   Genes: (BC45_RS17620 or BC45_RS16855) and BC45_RS16875

8. Butyrobetainyl-CoA conversion to crotonobetainyl-CoA
   gamma-butyrobetainyl-CoA + NAD+ <-> crotonobetainyl-CoA + H+ + NADH  (cytosol)

9. crotonobetainyl-CoA: carnitine CoA transferase, EC 2.8.3.21
   L-Carnitine + crotonobetainyl-CoA <-> L-Carnitinyl-CoA + crotonobetaine  (cytosol)
   Genes: BC45_RS22960

10. Malonyl Coenzyme A-Acp Transacylase, EC 2.3.1.85
   acyl carrier protein + Malonyl-CoA <-> CoA + Malonyl-[acyl-carrier protein]  (cytosol)
   Genes: BC45_RS17615 or BC45_RS16870 or BC45_RS27665

Genes: BC45_RS02975, BC45_RS09915, BC45_RS07690, BC45_RS17620, BC45_RS16855, BC45_RS16875, BC45_RS22960, BC45_RS17615, BC45_RS16870, BC45_RS27665

Subsystem: Fatty acid oxidation